KBase model GCF_000341345.1: Alanine, aspartate and glutamate metabolism
Organism: Corynebacterium halotolerans YIM 70093 = DSM 44683
13 reactions and 15 genes.
The model file names no subsystems; reactions are grouped by the subsystem or pathway that their identifiers have in BiGG, VMH, KEGG or MetaCyc, so a group may be only a fragment of its pathway.

1. (S)-1-pyrroline-5-carboxylate:NAD+ oxidoreductase, EC 1.5.1.12
   2 H2O + NAD + 1-Pyrroline-5-carboxylate <=> NADH + L-Glutamate + H+  (cytosol)
   Genes: A605_RS12940
   KEGG R00707

2. L-glutamine:D-fructose-6-phosphate isomerase (deaminating), EC 2.6.1.16
   L-Glutamine + D-fructose-6-phosphate <=> L-Glutamate + D-Glucosamine phosphate  (cytosol)
   Genes: A605_RS02910
   KEGG R00768

3. L-Glutamate:ammonia ligase (ADP-forming), EC 6.3.1.2
   ATP + NH3 + L-Glutamate => ADP + Phosphate + L-Glutamine + H+  (cytosol)
   Genes: A605_RS09830 and A605_RS10050
   KEGG R00253

4. L-Glutamine amidohydrolase, EC 3.5.1.2, 3.5.1.38, 6.3.5.4
   H2O + L-Glutamine => NH3 + L-Glutamate  (cytosol)
   Genes: A605_RS11605
   KEGG R00256

5. L-Glutamate:NADP+ oxidoreductase (deaminating), EC 1.4.1.3, 1.4.1.4
   H2O + NADP + L-Glutamate <=> NADPH + NH3 + 2-Oxoglutarate + H+  (cytosol)
   Genes: A605_RS09235
   KEGG R00248

6. L-Glutamate:NADP+ oxidoreductase (transaminating), EC 1.4.1.13
   NADP + 2 L-Glutamate <=> NADPH + 2-Oxoglutarate + L-Glutamine + H+  (cytosol)
   Genes: A605_RS01250 and A605_RS01245
   KEGG R00114

7. L-aspartate:L-glutamine amido-ligase (AMP-forming), EC 6.3.5.4
   H2O + ATP + L-Aspartate + L-Glutamine => PPi + AMP + L-Glutamate + 2 H+ + L-Asparagine  (cytosol)
   KEGG R00578

8. L-Asparagine amidohydrolase, EC 3.5.1.1, 3.5.1.38
   H2O + L-Asparagine => NH3 + L-Aspartate  (cytosol)
   Genes: A605_RS09505 and A605_RS02225
   KEGG R00485

9. L-Citrulline:L-aspartate ligase (AMP-forming), EC 6.3.4.5
   ATP + L-Aspartate + Citrulline <=> PPi + AMP + 2 H+ + L-Argininosuccinate  (cytosol)
   Genes: A605_RS06950
   KEGG R01954

10. 2-(Nomega-L-arginino)succinate arginine-lyase (fumarate-forming), EC 4.3.2.1
   L-Argininosuccinate <=> L-Arginine + Fumarate  (cytosol)
   Genes: A605_RS06955
   KEGG R01086

11. L-Aspartate ammonia-lyase, EC 3.5.1.38, 4.3.1.1
   L-Aspartate <=> NH3 + Fumarate  (cytosol)
   Genes: A605_RS07495
   KEGG R00490

12. Succinate-semialdehyde:NAD+ oxidoreductase, EC 1.2.1.16, 1.2.1.24
   H2O + NAD + 4-Oxobutanoate => NADH + Succinate + 2 H+  (cytosol)
   Genes: A605_RS00825
   KEGG R00713

13. L-Alanine:NAD+ oxidoreductase (deaminating), EC 1.4.1.1
   H2O + NAD + L-Alanine <=> NADH + NH3 + Pyruvate + H+  (cytosol)
   Genes: A605_RS11460
   KEGG R00396